One subsystem of The Consensus Genome-Scale Metabolic Model of Yeast (hongzhonglu/digital_cell_course), a genome-scale metabolic model of Saccharomyces cerevisiae S288C: 65 reactions and 42 genes.

1. 3',5'-cyclic-nucleotide phosphodiesterase, EC 3.1.4.17, 3.1.4.53
   3',5'-cyclic AMP + H2O → AMP + H+  (cytoplasm)
   Genes: PDE1 [YGL248W] or PDE2 [YOR360C]

2. 3',5'-cyclic-nucleotide phosphodiesterase, EC 3.1.4.53
   3',5'-cyclic dAMP + H2O → dAMP + H+  (cytoplasm)
   Genes: PDE2 [YOR360C]

3. deoxyadenylate kinase
   ATP + dAMP ⇌ ADP + dADP  (cytoplasm)
   Genes: FAP7 [YDL166C]

4. guanylate kinase (GMP:dATP), EC 2.7.4.8
   dATP + GMP ⇌ dADP + GDP  (cytoplasm)
   Genes: GUK1 [YDR454C]

5. dADP deamination
   dADP + H+ + H2O → ammonium + dIDP  (cytoplasm)

6. 3',5'-cyclic-nucleotide phosphodiesterase, EC 3.1.4.53
   3',5'-cyclic IMP + H2O → H+ + IMP  (cytoplasm)
   Genes: PDE2 [YOR360C]

7. adenylosuccinate synthase, EC 6.3.4.4
   GTP + IMP + L-aspartate → adenylo-succinate + GDP + 2 H+ + phosphate  (cytoplasm)
   Genes: ADE12 [YNL220W]

8. adenylosuccinate lyase, EC 4.3.2.2
   adenylo-succinate ⇌ AMP + fumarate  (cytoplasm)
   Genes: ADE13 [YLR359W]

9. IMP dehydrogenase, EC 1.1.1.205
   H2O + IMP + NAD → H+ + NADH + xanthosine-5-phosphate  (cytoplasm)
   Genes: IMD2 [YHR216W] or IMD3 [YLR432W] or IMD4 [YML056C]
   Evidence: PMID 11003640

10. GMP synthase, EC 6.3.5.2
   ATP + H2O + L-glutamine + xanthosine-5-phosphate → AMP + diphosphate + GMP + 2 H+ + L-glutamate  (cytoplasm)
   Genes: GUA1 [YMR217W]

11. guanylate kinase, EC 2.7.4.8
   ATP + GMP → ADP + GDP  (cytoplasm)
   Genes: GUK1 [YDR454C]

12. 5'-nucleotidase (XMP)
   H2O + xanthosine-5-phosphate → phosphate + xanthosine  (cytoplasm)

13. inosine monophosphate cyclohydrolase, EC 2.1.2.3, 3.5.4.10
   phosphoribosyl-formamido-carboxamide ⇌ H2O + IMP  (cytoplasm)
   Genes: ADE16 [YLR028C] or ADE17 [YMR120C]

14. 3',5'-cyclic-nucleotide phosphodiesterase, EC 3.1.4.53
   3',5'-cyclic GMP + H2O → GMP + H+  (cytoplasm)
   Genes: PDE2 [YOR360C]

15. 3',5'-cyclic-nucleotide phosphodiesterase, EC 3.1.4.53
   3',5'-cyclic CMP + H2O → CMP + H+  (cytoplasm)
   Genes: PDE2 [YOR360C]

16. adenylate kinase, EC 2.7.4.3
   AMP + ATP → 2 ADP  (cytoplasm)
   Genes: FAP7 [YDL166C] or ADK1 [YDR226W]

17. ATP adenylyltransferase, EC 2.7.7.5, 2.7.7.53
   ADP + ATP + H+ → P(1),P(4)-bis(5'-adenosyl) tetraphosphate + phosphate  (cytoplasm)
   Genes: APA2 [YDR530C]

18. ATP adenylyltransferase, EC 2.7.7.5, 2.7.7.53
   ADP + GTP + H+ → P1-(5'-adenosyl),P4-(5'-guanosyl) tetraphosphate + phosphate  (cytoplasm)
   Genes: APA1 [YCL050C]

19. ATP adenylyltransferase, EC 2.7.7.5, 2.7.7.53
   GDP + GTP + H+ → P(1),P(4)-bis(5'-guanosyl) tetraphosphate + phosphate  (cytoplasm)
   Genes: APA1 [YCL050C]

20. guanine phosphoribosyltransferase, EC 2.4.2.8
   guanine + PRPP → diphosphate + GMP  (cytoplasm)
   Genes: HPT1 [YDR399W]

21. hypoxanthine phosphoribosyltransferase (Hypoxanthine), EC 2.4.2.8
   hypoxanthine + PRPP → diphosphate + IMP  (cytoplasm)
   Genes: HPT1 [YDR399W]

22. nucleoside diphosphate kinase, EC 2.7.4.6
   ATP + GDP → ADP + GTP  (cytoplasm)
   Genes: YNK1 [YKL067W]

23. nucleoside triphosphatase, EC 3.6.1.5
   GTP + H2O → GDP + H+ + phosphate  (cytoplasm)
   Genes: FUN12 [YAL035W] or DNM1 [YLL001W] or YND1 [YER005W]
   Evidence: PMID 10409709

24. nucleoside-diphosphatase (GDP), Golgi, EC 3.6.1.42
   GDP + H2O → GMP + H+ + phosphate  (Golgi)
   Genes: GDA1 [YEL042W]

25. phosphoribosylpyrophosphate amidotransferase, EC 2.4.2.14
   H2O + L-glutamine + PRPP → 5-phosphoribosylamine + diphosphate + L-glutamate  (cytoplasm)
   Genes: ADE4 [YMR300C]

26. phosphoribosylglycinamidine synthetase, EC 6.3.3.1, 6.3.4.13
   5-phosphoribosylamine + ATP + L-glycine → 5-phospho-ribosyl-glycineamide + ADP + H+ + phosphate  (cytoplasm)
   Genes: ADE57 [YGL234W]

27. glycinamide ribotide transformylase, EC 2.1.2.2
   10-formyl-THF + 5-phospho-ribosyl-glycineamide → 5'-phosphoribosyl-N-formylglycineamide + H+ + THF  (cytoplasm)
   Genes: ADE8 [YDR408C]

28. 5'-phosphoribosylformyl glycinamidine synthetase, EC 6.3.5.3
   5'-phosphoribosyl-N-formylglycineamide + ATP + H2O + L-glutamine → 5'-phosphoribosyl-N-formylglycineamidine + ADP + H+ + L-glutamate + phosphate  (cytoplasm)
   Genes: ADE6 [YGR061C]

29. phopshoribosylaminoimidazole synthetase, EC 6.3.3.1, 6.3.4.13
   5'-phosphoribosyl-N-formylglycineamidine + ATP → 5'-phosphoribosyl-5-aminoimidazole + ADP + H+ + phosphate  (cytoplasm)
   Genes: ADE57 [YGL234W]
   Note: MetaNetX ID curated (PR #220) | alternative MetaNetX ID MNXR108734 (PR #220) | model.S(601,678) curated (PR #222)

30. phosphoribosylaminoimidazole-carboxylase, EC 4.1.1.21
   5'-phosphoribosyl-5-aminoimidazole + carbon dioxide → H+ + phosphoribosyl-carboxy-aminoimidazole  (cytoplasm)
   Genes: ADE2 [YOR128C]
   Note: alternative MetaNetX ID MNXR136160 (PR #220) | KEGG ID curated (PR #220) | alternative KEGG ID "R07404, R7405" (PR #220) | model.S(288,700) curated (PR #222) | model.S(324,700) curated (PR #222) | model.S(610,700) curated (PR #222) | model.S(1035,700) curated (PR #222)

31. phosphoribosyl amino imidazolesuccinocarbozamide synthetase, EC 6.3.2.6
   ATP + L-aspartate + phosphoribosyl-carboxy-aminoimidazole → 5'-phosphoribosyl-4-(N-succinocarboxamide)-5-aminoimidazole + ADP + 2 H+ + phosphate  (cytoplasm)
   Genes: ADE1 [YAR015W]
   Note: model.S(601,697) curated (PR #222)

32. adenylosuccinate lyase (AICAR), EC 4.3.2.2
   5'-phosphoribosyl-4-(N-succinocarboxamide)-5-aminoimidazole → AICAR + fumarate  (cytoplasm)
   Genes: ADE13 [YLR359W]

33. phosphoribosylaminoimidazolecarboxamide formyltransferase, EC 2.1.2.3, 3.5.4.10
   10-formyl-THF + AICAR ⇌ phosphoribosyl-formamido-carboxamide + THF  (cytoplasm)
   Genes: ADE16 [YLR028C] or ADE17 [YMR120C]

34. ribonucleoside-triphosphate reductase (ATP)
   ATP + H+ + TRX1 → dATP + H2O + TRX1 disulphide  (cytoplasm)
   Genes: TRX2 [YGR209C]
   Note: alternative MetaNetX ID MNXR137376 (PR #220) | model.S(601,741) curated (PR #222)

35. dATP deamination
   dATP + H+ + H2O → ammonium + dITP  (cytoplasm)

36. Inosine triphosphate pyrophosphatase (ITPase) (Inosine triphosphatase) (EC 3.6.1.9) (Hydroxylaminopurine sensitivity protein 1) (Non-canonical purine NTP pyrophosphatase) (Non-standard purine NTP pyrophosphatase) (Nucleoside-triphosphate diphosphatase) (Nucleoside-triphosphate pyrophosphatase) (NTPase)
   dATP + H2O → dAMP + diphosphate + H+  (cytoplasm)
   Genes: HAM1 [YJR069C]
   Note: added after new annotation (PR #142)

37. Endopolyphosphatase (EC 3.6.1.10) (Deoxyadenosine triphosphate phosphohydrolase) (dATP phosphohydrolase) (EC 3.6.1.-) (Exopolyphosphatase) (EC 3.6.1.11) (Phosphate metabolism protein 5)
   dATP + H2O → dADP + H+ + phosphate  (cytoplasm)
   Genes: PPN1 [YDR452W]
   Note: added after new annotation (PR #142)

38. ribonucleoside-triphosphate reductase (GTP)
   GTP + H+ + TRX1 → dGTP + H2O + TRX1 disulphide  (cytoplasm)
   Genes: TRX2 [YGR209C]
   Note: alternative MetaNetX ID MNXR137377 (PR #220) | model.S(601,743) curated (PR #222)

39. nucleoside-triphosphatase (dGTP)
   dGTP + H2O → dGDP + H+ + phosphate  (cytoplasm)

40. deoxyguanylate kinase (dGMP:ATP), EC 2.7.4.8
   ATP + dGMP ⇌ ADP + dGDP  (cytoplasm)
   Genes: GUK1 [YDR454C]

41. nucleoside-diphosphatase (dGDP)
   dGDP + H2O → dGMP + H+ + phosphate  (cytoplasm)

42. 2'-Deoxyguanosine 5'-triphosphate diphosphohydrolase, EC 3.6.1.9
   dGTP + H2O → dGMP + diphosphate + H+  (cytoplasm)
   Genes: HAM1 [YJR069C]
   Note: added after new annotation (PR #142)

43. ribonucleotide reductase, EC 1.17.4.1
   ADP + H+ + TRX1 → dADP + H2O + TRX1 disulphide  (cytoplasm)
   Genes: RNR1 [YER070W] or RNR4 [YGR180C] or RNR3 [YIL066C] or RNR2 [YJL026W]
   Note: alternative MetaNetX ID MNXR137337 (PR #220) | model.S(601,745) curated (PR #222)

44. ribonucleotide reductase, EC 1.17.4.1
   ADP + H+ + TRX1 → dADP + H2O + TRX1 disulphide  (nucleus)
   Genes: RNR1 [YER070W] or RNR4 [YGR180C] or RNR3 [YIL066C] or RNR2 [YJL026W]
   Note: alternative MetaNetX ID MNXR137337 (PR #220) | model.S(607,746) curated (PR #222)

45. ribonucleotide reductase, EC 1.17.4.1
   GDP + H+ + TRX1 → dGDP + H2O + TRX1 disulphide  (cytoplasm)
   Genes: RNR1 [YER070W] or RNR4 [YGR180C] or RNR3 [YIL066C] or RNR2 [YJL026W]
   Note: alternative MetaNetX ID MNXR137338 (PR #220) | model.S(601,749) curated (PR #222)

46. ribonucleotide reductase, EC 1.17.4.1
   GDP + H+ + TRX1 → dGDP + H2O + TRX1 disulphide  (nucleus)
   Genes: RNR1 [YER070W] or RNR4 [YGR180C] or RNR3 [YIL066C] or RNR2 [YJL026W]
   Note: alternative MetaNetX ID MNXR137338 (PR #220) | model.S(607,750) curated (PR #222)

47. 5'-nucleotidase (AMP)
   AMP + H2O → adenosine + phosphate  (cytoplasm)

48. adenosine kinase, EC 2.7.1.20
   adenosine + ATP → ADP + AMP + H+  (cytoplasm)
   Genes: ADO1 [YJR105W]

49. adenosine phosphorylase, EC 2.4.2.1
   adenosine + phosphate ⇌ adenine + alpha-D-ribose 1-phosphate(2-)  (cytoplasm)
   Genes: PNP1 [YLR209C]
   Note: New rxns from databases curation (PR #304)

50. adenine phosphoribosyltransferase, EC 2.4.2.7
   adenine + PRPP → AMP + diphosphate  (cytoplasm)
   Genes: APT2 [YDR441C] or APT1 [YML022W]
   Evidence: PMID 9864350

51. ATP deamination
   ATP + H+ + H2O → ammonium + ITP  (cytoplasm)

52. ADP deamination
   ADP + H+ + H2O → ammonium + IDP  (cytoplasm)

53. insosine kinase
   ATP + inosine → ADP + H+ + IMP  (cytoplasm)

54. ADP-ribose 1''-phosphate phosphatase (EC 3.1.3.84) (EC 3.2.2.-) ([Protein ADP-ribosylglutamate] hydrolase)
   H2O + ADP-D-ribose 1''-phosphate ⇌ phosphate + ADP-ribose  (cytoplasm)
   Genes: POA1 [YBR022W] or PDL32 [YMR087W]
   Note: added after new annotation (PR #142)

55. ADP-ribose pyrophosphatase (EC 3.6.1.13) (ADP-ribose diphosphatase) (ADP-ribose phosphohydrolase) (Adenosine diphosphoribose pyrophosphatase) (ADPR-PPase)
   H2O + ADP-ribose ⇌ AMP + 2 H+ + D-ribofuranose 5-phosphate  (cytoplasm)
   Genes: YSA1 [YBR111C]
   Note: added after new annotation (PR #142)

56. nucleoside-triphosphate diphosphohydrolase, EC 3.6.1.9
   H2O + ribonucleoside 5'-triphosphate → diphosphate + H+ + ribonucleoside 5'-phosphate  (cytoplasm)
   Genes: HAM1 [YJR069C]
   Note: added after new annotation (PR #142)

57. dTTP diphosphohydrolase, EC 3.6.1.9
   dTTP + H2O → diphosphate + dTMP + H+  (cytoplasm)
   Genes: HAM1 [YJR069C]
   Note: added after new annotation (PR #142)

58. Inosine triphosphate pyrophosphatase (ITPase) (Inosine triphosphatase) (EC 3.6.1.9) (Hydroxylaminopurine sensitivity protein 1) (Non-canonical purine NTP pyrophosphatase) (Non-standard purine NTP pyrophosphatase) (Nucleoside-triphosphate diphosphatase) (Nucleoside-triphosphate pyrophosphatase) (NTPase)
   H2O + 2'-deoxyribonucleoside 5'-triphosphate ⇌ diphosphate + H+ + 2'-deoxyribonucleoside 5'-phosphate  (cytoplasm)
   Genes: HAM1 [YJR069C]
   Note: added after new annotation (PR #142)

59. Polyphosphate phosphohydrolase, EC 3.6.1.10, 3.6.1.-, 3.6.1.11
   H2O + polyphosphate ⇌ H+ + 2 phosphate  (cytoplasm)
   Genes: PPX1 [YHR201C] or PPN1 [YDR452W]
   Note: added after new annotation (PR #142)

60. alkaline phosphatase, EC 3.1.3.-
   H2O + guanosine 2'-monophosphate → guanosine + phosphate  (cytoplasm)
   Note: added after the Biolog update (PR #149); metacyc:RXN-14512;guanosine 2'-monophosphate_P Source

61. guanosine kinase
   ATP + guanosine → ADP + GMP + H+  (cytoplasm)

62. Guanosine 3'-phosphate phosphohydrolase, EC 3.1.3.6
   H2O + 3'-GMP → guanosine + phosphate  (cytoplasm)
   Note: added after the Biolog update (PR #149); rhea:27862;3'-GMP_P Source

63. adenosine 3'-phosphate phosphohydrolase, EC 3.1.3.6
   H2O + 3'-AMP → adenosine + phosphate  (cytoplasm)
   Note: added after the Biolog update (PR #149); rhea:27898;3'-AMP_P Source

64. Triphosphate phosphohydrolase, EC 3.6.1.25
   H2O + triphosphate → diphosphate + phosphate  (cytoplasm)
   Genes: PPX1 [YHR201C] or PPN1 [YDR452W]
   Note: added after the Biolog update (PR #149); rhea:14157;triphosphate_P Source

65. alkaline phosphatase, EC 3.1.3.-
   adenosine 2'-phosphate + H2O → adenosine + phosphate  (cytoplasm)
   Note: added after the Biolog update (PR #149); rhea:37343;adenosine 2'-phosphate_P Source

Subsystem: Purine metabolism